Metabolic pathways - Burkholderia diffusa (part 2 of 11)
KEGG pathway bdf01100
Organism: Burkholderia diffusa (Prokaryotes > Bacteria > Betaproteobacteria > Burkholderia)
Genes are placed on KEGG's reference pathway by orthology. The organism may not use every step.

[De novo purine biosynthesis, PRPP + glutamine => IMP (module M00048, complete in this genome)]
(7) 5-Carboxyamino-1-(5-phospho-D-ribosyl)imidazole <=> 1-(5-Phospho-D-ribosyl)-5-amino-4-imidazolecarboxylate (R07405, EC 5.4.99.18). Catalysed by 5-(carboxyamino)imidazole ribonucleotide mutase: WI26_12685.
(8) 1-(5-Phospho-D-ribosyl)-5-amino-4-imidazolecarboxylate <=> 1-(5'-Phosphoribosyl)-5-amino-4-(N-succinocarboxamide)-imidazole. ATP + 1-(5-Phospho-D-ribosyl)-5-amino-4-imidazolecarboxylate + L-Aspartate <=> ADP + Orthophosphate + 1-(5'-Phosphoribosyl)-5-amino-4-(N-succinocarboxamide)-imidazole (R04591, EC 6.3.2.6). Catalysed by phosphoribosylaminoimidazole-succinocarboxamide synthase: WI26_12690.
(9) 1-(5'-Phosphoribosyl)-5-amino-4-(N-succinocarboxamide)-imidazole <=> 1-(5'-Phosphoribosyl)-5-amino-4-imidazolecarboxamide. 1-(5'-Phosphoribosyl)-5-amino-4-(N-succinocarboxamide)-imidazole <=> Fumarate + 1-(5'-Phosphoribosyl)-5-amino-4-imidazolecarboxamide (R04559, EC 4.3.2.2). Catalysed by adenylosuccinate lyase: WI26_02835.
(10) 1-(5'-Phosphoribosyl)-5-amino-4-imidazolecarboxamide <=> 1-(5'-Phosphoribosyl)-5-formamido-4-imidazolecarboxamide. 10-Formyltetrahydrofolate + 1-(5'-Phosphoribosyl)-5-amino-4-imidazolecarboxamide <=> Tetrahydrofolate + 1-(5'-Phosphoribosyl)-5-formamido-4-imidazolecarboxamide (R04560, EC 2.1.2.3). Catalysed by phosphoribosylaminoimidazolecarboxamide formyltransferase / IMP cyclohydrolase: purH (WI26_02960).
(11) 1-(5'-Phosphoribosyl)-5-formamido-4-imidazolecarboxamide <=> IMP. IMP + H2O <=> 1-(5'-Phosphoribosyl)-5-formamido-4-imidazolecarboxamide (R01127, EC 3.5.4.10). Catalysed by phosphoribosylaminoimidazolecarboxamide formyltransferase / IMP cyclohydrolase: purH.

[Pentose phosphate pathway (Pentose phosphate cycle) (module M00004, complete in this genome)]
(1) beta-D-Glucose 6-phosphate <=> D-Glucono-1,5-lactone 6-phosphate. beta-D-Glucose 6-phosphate + NADP+ <=> D-Glucono-1,5-lactone 6-phosphate + NADPH + H+ (R02736, EC 1.1.1.363, 1.1.1.49). Catalysed by glucose-6-phosphate 1-dehydrogenase: WI26_04285, WI26_25735. Alternatively: beta-D-Glucose 6-phosphate + NAD+ <=> D-Glucono-1,5-lactone 6-phosphate + NADH + H+ (R10907, EC 1.1.1.363). Catalysed by glucose-6-phosphate 1-dehydrogenase: WI26_04285, WI26_25735.
(2) D-Glucono-1,5-lactone 6-phosphate <=> 6-Phospho-D-gluconate. D-Glucono-1,5-lactone 6-phosphate + H2O <=> 6-Phospho-D-gluconate (R02035, EC 3.1.1.31). Catalysed by 6-phosphogluconolactonase: WI26_04280; 6-phosphogluconolactonase: WI26_10545, WI26_11280.
(3) 6-Phospho-D-gluconate <=> D-Ribulose 5-phosphate. 6-Phospho-D-gluconate + NADP+ <=> D-Ribulose 5-phosphate + CO2 + NADPH + H+ (R01528, EC 1.1.1.44). Catalysed by 6-phosphogluconate dehydrogenase: WI26_18280. Alternatively: 6-Phospho-D-gluconate + NAD+ <=> D-Ribulose 5-phosphate + CO2 + NADH + H+ (R10221, EC 1.1.1.343). Catalysed by 6-phosphogluconate dehydrogenase: WI26_18280.
(4) D-Ribulose 5-phosphate <=> D-Xylulose 5-phosphate (R01529, EC 5.1.3.1). Catalysed by ribulose-phosphate 3-epimerase: WI26_02205.
(5) From the product of step 3: D-Ribulose 5-phosphate <=> D-Ribose 5-phosphate. D-Ribose 5-phosphate <=> D-Ribulose 5-phosphate (R01056, EC 5.3.1.6). Catalysed by ribose 5-phosphate isomerase A: WI26_07080.
(6) D-Ribose 5-phosphate + D-Xylulose 5-phosphate <=> Sedoheptulose 7-phosphate + D-Glyceraldehyde 3-phosphate. Sedoheptulose 7-phosphate + D-Glyceraldehyde 3-phosphate <=> D-Ribose 5-phosphate + D-Xylulose 5-phosphate (R01641, EC 2.2.1.1). Catalysed by transketolase: WI26_02710.
(7) Sedoheptulose 7-phosphate + D-Glyceraldehyde 3-phosphate <=> D-Erythrose 4-phosphate + D-Fructose 6-phosphate (R08575, EC 2.2.1.2). Catalysed by transaldolase: WI26_11345.
(8) D-Erythrose 4-phosphate + D-Xylulose 5-phosphate <=> D-Fructose 6-phosphate + D-Glyceraldehyde 3-phosphate. D-Fructose 6-phosphate + D-Glyceraldehyde 3-phosphate <=> D-Erythrose 4-phosphate + D-Xylulose 5-phosphate (R01067, EC 2.2.1.1). Catalysed by transketolase: WI26_02710.
(9) D-Fructose 6-phosphate <=> alpha-D-Glucose 6-phosphate. alpha-D-Glucose 6-phosphate <=> D-Fructose 6-phosphate (R13199, EC 5.3.1.9). Catalysed by glucose-6-phosphate isomerase: WI26_09105.
(10) alpha-D-Glucose 6-phosphate <=> beta-D-Glucose 6-phosphate (R02739, EC 5.3.1.9). Catalysed by glucose-6-phosphate isomerase: WI26_09105.

[Valine/isoleucine biosynthesis, pyruvate => valine / 2-oxobutanoate => isoleucine (module M00019, complete in this genome)]
(1) Pyruvate <=> (S)-2-Acetolactate. (S)-2-Acetolactate + CO2 <=> 2 Pyruvate (R00226, EC 2.2.1.6). Catalysed by acetolactate synthase I/II/III large subunit: WI26_00705, WI26_10975, WI26_17720, WI26_22260; acetolactate synthase I/III small subunit: WI26_10970.
(2) (S)-2-Acetolactate <=> 3-Hydroxy-3-methyl-2-oxobutanoic acid (R05071, EC 1.1.1.86). Catalysed by ketol-acid reductoisomerase: WI26_10965.
(3) 3-Hydroxy-3-methyl-2-oxobutanoic acid => (R)-2,3-Dihydroxy-3-methylbutanoate. (R)-2,3-Dihydroxy-3-methylbutanoate + NADP+ <=> 3-Hydroxy-3-methyl-2-oxobutanoic acid + NADPH + H+ (R04440, EC 1.1.1.86). Catalysed by ketol-acid reductoisomerase: WI26_10965.
* Alternative to steps 2-3: (S)-2-Acetolactate => (R)-2,3-Dihydroxy-3-methylbutanoate. (R)-2,3-Dihydroxy-3-methylbutanoate + NADP+ <=> (S)-2-Acetolactate + NADPH + H+ (R04439, EC 1.1.1.86). Catalysed by ketol-acid reductoisomerase: WI26_10965.
(4) (R)-2,3-Dihydroxy-3-methylbutanoate <=> 3-Methyl-2-oxobutanoic acid. (R)-2,3-Dihydroxy-3-methylbutanoate <=> 3-Methyl-2-oxobutanoic acid + H2O (R04441, EC 4.2.1.9). Catalysed by dihydroxy-acid dehydratase: WI26_11885, WI26_19390.
(5) 3-Methyl-2-oxobutanoic acid <=> L-Valine. L-Valine + 2-Oxoglutarate <=> 3-Methyl-2-oxobutanoic acid + L-Glutamate (R01214, EC 2.6.1.42). Catalysed by branched-chain amino acid aminotransferase: WI26_12720.
(6) New starting compound: 2-Oxobutanoate <=> (S)-2-Aceto-2-hydroxybutanoate. Pyruvate + 2-Oxobutanoate <=> (S)-2-Aceto-2-hydroxybutanoate + CO2 (R08648, EC 2.2.1.6). Catalysed by acetolactate synthase I/II/III large subunit: WI26_00705, WI26_10975, WI26_17720, WI26_22260; acetolactate synthase I/III small subunit: WI26_10970.
(7) (S)-2-Aceto-2-hydroxybutanoate <=> (R)-3-Hydroxy-3-methyl-2-oxopentanoate (R05069, EC 1.1.1.86). Catalysed by ketol-acid reductoisomerase: WI26_10965.
(8) (R)-3-Hydroxy-3-methyl-2-oxopentanoate => (R)-2,3-Dihydroxy-3-methylpentanoate. (R)-2,3-Dihydroxy-3-methylpentanoate + NADP+ <=> (R)-3-Hydroxy-3-methyl-2-oxopentanoate + NADPH + H+ (R05068, EC 1.1.1.86). Catalysed by ketol-acid reductoisomerase: WI26_10965.
(9) (R)-2,3-Dihydroxy-3-methylpentanoate <=> (S)-3-Methyl-2-oxopentanoic acid. (R)-2,3-Dihydroxy-3-methylpentanoate <=> (S)-3-Methyl-2-oxopentanoic acid + H2O (R05070, EC 4.2.1.9). Catalysed by dihydroxy-acid dehydratase: WI26_11885, WI26_19390.
(10) (S)-3-Methyl-2-oxopentanoic acid <=> L-Isoleucine. L-Isoleucine + 2-Oxoglutarate <=> (S)-3-Methyl-2-oxopentanoic acid + L-Glutamate (R02199, EC 2.6.1.42). Catalysed by branched-chain amino acid aminotransferase: WI26_12720.

[Heme biosynthesis, plants and bacteria, glutamate => heme (module M00121, complete in this genome)]
(1) L-Glutamate <=> L-Glutamyl-tRNA(Glu). tRNA(Glu) + L-Glutamate + ATP <=> L-Glutamyl-tRNA(Glu) + Diphosphate + AMP (R05578, EC 6.1.1.17). Catalysed by glutamyl-tRNA synthetase: WI26_09795.
(2) L-Glutamyl-tRNA(Glu) <=> (S)-4-Amino-5-oxopentanoate. L-Glutamyl-tRNA(Glu) + NADPH + H+ <=> (S)-4-Amino-5-oxopentanoate + tRNA(Glu) + NADP+ (R04109, EC 1.2.1.70). Catalysed by glutamyl-tRNA reductase: WI26_02080.
(3) (S)-4-Amino-5-oxopentanoate <=> 5-Aminolevulinate. 5-Aminolevulinate <=> (S)-4-Amino-5-oxopentanoate (R02272, EC 5.4.3.8). Catalysed by glutamate-1-semialdehyde 2,1-aminomutase: WI26_04260, WI26_26445.
(4) 5-Aminolevulinate <=> Porphobilinogen. 2 5-Aminolevulinate <=> Porphobilinogen + 2 H2O (R00036, EC 4.2.1.24). Catalysed by porphobilinogen synthase: WI26_01510.
(5) Porphobilinogen <=> Hydroxymethylbilane. 4 Porphobilinogen + H2O <=> Hydroxymethylbilane + 4 Ammonia (R00084, EC 2.5.1.61). Catalysed by hydroxymethylbilane synthase: WI26_11680.
(6) Hydroxymethylbilane <=> Uroporphyrinogen III. Hydroxymethylbilane <=> Uroporphyrinogen III + H2O (R03165, EC 4.2.1.75). Catalysed by uroporphyrinogen III methyltransferase / synthase: WI26_11675.
(7) Uroporphyrinogen III <=> Coproporphyrinogen III. Uroporphyrinogen III <=> Coproporphyrinogen III + 4 CO2 (R03197, EC 4.1.1.37). Catalysed by uroporphyrinogen decarboxylase: WI26_00575.
(8) Coproporphyrinogen III <=> Protoporphyrinogen IX. Coproporphyrinogen III + Oxygen <=> Protoporphyrinogen IX + 2 CO2 + 2 H2O (R03220, EC 1.3.3.3). Catalysed by coproporphyrinogen III oxidase: WI26_11145. Alternatively: Coproporphyrinogen III + 2 S-Adenosyl-L-methionine <=> Protoporphyrinogen IX + 2 CO2 + 2 L-Methionine + 2 5'-Deoxyadenosine (R06895, EC 1.3.98.3). Catalysed by oxygen-independent coproporphyrinogen III oxidase: WI26_04095.
(9) Protoporphyrinogen IX <=> Protoporphyrin. Protoporphyrinogen IX + 3 Acceptor <=> Protoporphyrin + 3 Reduced acceptor (R12605, EC 1.3.99.-). Catalysed by protoporphyrinogen IX oxidase: WI26_02795.
(10) Protoporphyrin <=> Heme. Protoporphyrin + Fe2+ <=> Heme + 2 H+ (R00310, EC 4.98.1.1). Catalysed by protoporphyrin/coproporphyrin ferrochelatase: WI26_03210.

[Glycolysis (Embden-Meyerhof pathway), glucose => pyruvate (module M00001, complete in this genome)]
(1) alpha-D-Glucose <=> alpha-D-Glucose 6-phosphate. ATP + alpha-D-Glucose <=> ADP + alpha-D-Glucose 6-phosphate (R01786, EC 2.7.1.2). Catalysed by glucokinase: WI26_04275.
(2) alpha-D-Glucose 6-phosphate <=> D-Fructose 6-phosphate. Reaction R13199 (WI26_09105), as in step 9 of module M00004.
(3) D-Fructose 6-phosphate <=> D-Fructose 1,6-bisphosphate. ATP + D-Fructose 6-phosphate <=> ADP + D-Fructose 1,6-bisphosphate (R00756, EC 2.7.1.11). Catalysed by 6-phosphofructokinase 2: WI26_28285.
(4) D-Fructose 1,6-bisphosphate <=> Glycerone phosphate + D-Glyceraldehyde 3-phosphate (R01068, EC 4.1.2.13). Catalysed by fructose-bisphosphate aldolase, class II: WI26_12695.
(5) Glycerone phosphate <=> D-Glyceraldehyde 3-phosphate. D-Glyceraldehyde 3-phosphate <=> Glycerone phosphate (R01015, EC 5.3.1.1). Catalysed by triosephosphate isomerase (TIM): WI26_10910.
(6) D-Glyceraldehyde 3-phosphate <=> 3-Phospho-D-glyceroyl phosphate. D-Glyceraldehyde 3-phosphate + Orthophosphate + NAD+ <=> 3-Phospho-D-glyceroyl phosphate + NADH + H+ (R01061, EC 1.2.1.12). Catalysed by glyceraldehyde 3-phosphate dehydrogenase (phosphorylating): gapA (WI26_02715).
(7) 3-Phospho-D-glyceroyl phosphate <=> 3-Phospho-D-glycerate. ATP + 3-Phospho-D-glycerate <=> ADP + 3-Phospho-D-glyceroyl phosphate (R01512, EC 2.7.2.3). Catalysed by phosphoglycerate kinase: WI26_12705.
(8) 3-Phospho-D-glycerate <=> 2-Phospho-D-glycerate. 2-Phospho-D-glycerate <=> 3-Phospho-D-glycerate (R01518, EC 5.4.2.11). Catalysed by 2,3-bisphosphoglycerate-dependent phosphoglycerate mutase: gpmA (WI26_13790); 2,3-bisphosphoglycerate-dependent phosphoglycerate mutase: WI26_02935.
(9) 2-Phospho-D-glycerate <=> Phosphoenolpyruvate. 2-Phospho-D-glycerate <=> Phosphoenolpyruvate + H2O (R00658, EC 4.2.1.11). Catalysed by enolase 1/2/3: eno (WI26_10060).
(10) Phosphoenolpyruvate <=> Pyruvate. ATP + Pyruvate <=> ADP + Phosphoenolpyruvate (R00200, EC 2.7.1.40). Catalysed by pyruvate kinase: WI26_12700.

[Lysine biosynthesis, succinyl-DAP pathway, aspartate => lysine (module M00016, complete in this genome)]
(1) L-Aspartate <=> 4-Phospho-L-aspartate. ATP + L-Aspartate <=> ADP + 4-Phospho-L-aspartate (R00480, EC 2.7.2.4). Catalysed by aspartate kinase: WI26_09900.
(2) 4-Phospho-L-aspartate <=> L-Aspartate 4-semialdehyde. L-Aspartate 4-semialdehyde + Orthophosphate + NADP+ <=> 4-Phospho-L-aspartate + NADPH + H+ (R02291, EC 1.2.1.11). Catalysed by aspartate-semialdehyde dehydrogenase: WI26_18540.
(3) L-Aspartate 4-semialdehyde <=> (2S,4S)-4-Hydroxy-2,3,4,5-tetrahydrodipicolinate. L-Aspartate 4-semialdehyde + Pyruvate <=> (2S,4S)-4-Hydroxy-2,3,4,5-tetrahydrodipicolinate + H2O (R10147, EC 4.3.3.7). Catalysed by 4-hydroxy-tetrahydrodipicolinate synthase: WI26_06620, WI26_10000, WI26_14205, WI26_24215.
(4) (2S,4S)-4-Hydroxy-2,3,4,5-tetrahydrodipicolinate <=> 2,3,4,5-Tetrahydrodipicolinate. 2,3,4,5-Tetrahydrodipicolinate + NAD+ + H2O <=> (2S,4S)-4-Hydroxy-2,3,4,5-tetrahydrodipicolinate + NADH + H+ (R04198, EC 1.17.1.8). Catalysed by 4-hydroxy-tetrahydrodipicolinate reductase: WI26_02760, WI26_23200. Alternatively: 2,3,4,5-Tetrahydrodipicolinate + NADP+ + H2O <=> (2S,4S)-4-Hydroxy-2,3,4,5-tetrahydrodipicolinate + NADPH + H+ (R04199, EC 1.17.1.8). Catalysed by 4-hydroxy-tetrahydrodipicolinate reductase: WI26_02760, WI26_23200.
(5) 2,3,4,5-Tetrahydrodipicolinate <=> N-Succinyl-2-L-amino-6-oxoheptanedioate. Succinyl-CoA + 2,3,4,5-Tetrahydrodipicolinate + H2O <=> CoA + N-Succinyl-2-L-amino-6-oxoheptanedioate (R04365, EC 2.3.1.117). Catalysed by 2,3,4,5-tetrahydropyridine-2,6-dicarboxylate N-succinyltransferase: WI26_09630.
(6) N-Succinyl-2-L-amino-6-oxoheptanedioate <=> N-Succinyl-LL-2,6-diaminoheptanedioate. N-Succinyl-LL-2,6-diaminoheptanedioate + 2-Oxoglutarate <=> N-Succinyl-2-L-amino-6-oxoheptanedioate + L-Glutamate (R04475, EC 2.6.1.17). Catalysed by acetylornithine/N-succinyldiaminopimelate aminotransferase: argD (WI26_12030); N-succinyldiaminopimelate aminotransferase: WI26_09625.
(7) N-Succinyl-LL-2,6-diaminoheptanedioate <=> LL-2,6-Diaminoheptanedioate. N-Succinyl-LL-2,6-diaminoheptanedioate + H2O <=> Succinate + LL-2,6-Diaminoheptanedioate (R02734, EC 3.5.1.18). Catalysed by succinyl-diaminopimelate desuccinylase: WI26_09640.
(8) LL-2,6-Diaminoheptanedioate <=> meso-2,6-Diaminoheptanedioate (R02735, EC 5.1.1.7). Catalysed by diaminopimelate epimerase: WI26_14940.
(9) meso-2,6-Diaminoheptanedioate <=> L-Lysine. meso-2,6-Diaminoheptanedioate <=> L-Lysine + CO2 (R00451, EC 4.1.1.20). Catalysed by diaminopimelate decarboxylase: WI26_23525.

[Cobalamin biosynthesis, cobyrinate a,c-diamide => cobalamin (module M00122, complete in this genome)]
(1) Cob(II)yrinate a,c diamide <=> Adenosyl cobyrinate a,c diamide. 2 ATP + 2 Cob(II)yrinate a,c diamide + [Reduced NADPH---hemoprotein reductase] <=> 2 Triphosphate + 2 Adenosyl cobyrinate a,c diamide + [Oxidized NADPH---hemoprotein reductase] (R12184, EC 2.5.1.17). Catalysed by cob(I)alamin adenosyltransferase: WI26_03160; cob(I)alamin adenosyltransferase: WI26_07885.
(2) Adenosyl cobyrinate a,c diamide <=> Adenosyl cobyrinate hexaamide. Adenosyl cobyrinate a,c diamide + 4 L-Glutamine + 4 ATP + 4 H2O <=> Adenosyl cobyrinate hexaamide + 4 L-Glutamate + 4 Orthophosphate + 4 ADP (R05225, EC 6.3.5.10). Catalysed by adenosylcobyric acid synthase: WI26_11805.
(3) Adenosyl cobyrinate hexaamide <=> Adenosyl cobinamide. ATP + Adenosyl cobyrinate hexaamide + (R)-1-Aminopropan-2-ol <=> ADP + Orthophosphate + Adenosyl cobinamide (R07302, EC 6.3.1.10). Catalysed by cobalamin biosynthesis protein CobC: WI26_11820; adenosylcobinamide-phosphate synthase: WI26_04885, WI26_11815.
(4) Adenosyl cobinamide <=> Adenosyl cobinamide phosphate. Adenosyl cobinamide + ATP <=> Adenosyl cobinamide phosphate + ADP (R05221, EC 2.7.1.156). Catalysed by adenosylcobinamide kinase / adenosylcobinamide-phosphate guanylyltransferase: WI26_11810. Alternatively: Adenosyl cobinamide + GTP <=> Adenosyl cobinamide phosphate + GDP (R06558, EC 2.7.1.156). Catalysed by adenosylcobinamide kinase / adenosylcobinamide-phosphate guanylyltransferase: WI26_11810.
* Alternative to steps 3-4: Adenosyl cobyrinate hexaamide <=> Adenosyl cobinamide phosphate. Adenosyl cobyrinate hexaamide + D-1-Aminopropan-2-ol O-phosphate + ATP <=> Adenosyl cobinamide phosphate + ADP + Orthophosphate (R06529, EC 6.3.1.10). Catalysed by cobalamin biosynthesis protein CobC: WI26_11820; adenosylcobinamide-phosphate synthase: WI26_04885, WI26_11815.
(5) Adenosyl cobinamide phosphate <=> Adenosine-GDP-cobinamide. Adenosyl cobinamide phosphate + GTP <=> Adenosine-GDP-cobinamide + Diphosphate (R05222, EC 2.7.7.62). Catalysed by adenosylcobinamide kinase / adenosylcobinamide-phosphate guanylyltransferase: WI26_11810.
(6) New starting compound: Dimethylbenzimidazole <=> N1-(5-Phospho-alpha-D-ribosyl)-5,6-dimethylbenzimidazole. Nicotinate D-ribonucleotide + Dimethylbenzimidazole <=> Nicotinate + N1-(5-Phospho-alpha-D-ribosyl)-5,6-dimethylbenzimidazole + H+ (R04148, EC 2.4.2.21). Catalysed by nicotinate-nucleotide--dimethylbenzimidazole phosphoribosyltransferase: WI26_11840.
(7) N1-(5-Phospho-alpha-D-ribosyl)-5,6-dimethylbenzimidazole <=> alpha-Ribazole. N1-(5-Phospho-alpha-D-ribosyl)-5,6-dimethylbenzimidazole + H2O <=> alpha-Ribazole + Orthophosphate (R04594, EC 3.1.3.73). Catalysed by alpha-ribazole phosphatase: WI26_11830.
(8) Adenosine-GDP-cobinamide + alpha-Ribazole <=> Cobamide coenzyme. Cobamide coenzyme + GMP <=> Adenosine-GDP-cobinamide + alpha-Ribazole (R05223, EC 2.7.8.26). Catalysed by adenosylcobinamide-GDP ribazoletransferase: WI26_11835.

[Methylcitrate cycle (module M00982, complete in this genome)]
(1) Oxaloacetate + Propanoyl-CoA <=> 2-Methylcitrate. 2-Methylcitrate + CoA <=> Propanoyl-CoA + Oxaloacetate + H2O (R00931, EC 2.3.3.5). Catalysed by 2-methylcitrate synthase: WI26_26095.
(2) 2-Methylcitrate <=> 2-Methyl-trans-aconitate. 2-Methylcitrate <=> 2-Methyl-trans-aconitate + H2O (R11263, EC 4.2.1.117). Catalysed by 2-methylcitrate dehydratase (2-methyl-trans-aconitate forming): WI26_26090.
(3) 2-Methyl-trans-aconitate <=> (Z)-But-2-ene-1,2,3-tricarboxylate (R11264, EC 5.3.3.-). Catalysed by 2-methylaconitate isomerase: WI26_26085.
* Alternative to steps 2-3: 2-Methylcitrate <=> (Z)-But-2-ene-1,2,3-tricarboxylate. 2-Methylcitrate <=> (Z)-But-2-ene-1,2,3-tricarboxylate + H2O (R04424, EC 4.2.1.79). Catalysed by 2-methylcitrate dehydratase: prpD (WI26_18385).
(4) (Z)-But-2-ene-1,2,3-tricarboxylate <=> (2S,3R)-3-Hydroxybutane-1,2,3-tricarboxylate. (2S,3R)-3-Hydroxybutane-1,2,3-tricarboxylate <=> (Z)-But-2-ene-1,2,3-tricarboxylate + H2O (R04425, EC 4.2.1.99). Catalysed by aconitate hydratase 2 / 2-methylisocitrate dehydratase: WI26_27090; aconitate hydratase A / 2-methylisocitrate dehydratase: acnA.
(5) (2S,3R)-3-Hydroxybutane-1,2,3-tricarboxylate <=> Succinate. (2S,3R)-3-Hydroxybutane-1,2,3-tricarboxylate <=> Pyruvate + Succinate (R00409, EC 4.1.3.30). Catalysed by isocitrate/methylisocitrate lyase: WI26_09720, WI26_21030; methylisocitrate lyase: prpB (WI26_26100).
(6) Succinate <=> Fumarate. Reaction R02164 (WI26_18420, sdhB, WI26_18410, WI26_18415), as in step 8 of module M00009.
(7) Fumarate <=> (S)-Malate. Reaction R01082 (WI26_10595, WI26_04960), as in step 9 of module M00009.
(8) (S)-Malate <=> Oxaloacetate. Reaction R00342 (WI26_18400), as in step 10 of module M00009. Alternatively: Reaction R00361 (WI26_16040), as in step 10 of module M00009.

[Riboflavin biosynthesis, plants and bacteria, GTP => riboflavin/FMN/FAD (module M00125, complete in this genome)]
(1) GTP <=> 2,5-Diamino-6-(5-phospho-D-ribosylamino)pyrimidin-4(3H)-one. GTP + 4 H2O <=> Formate + 2,5-Diamino-6-(5-phospho-D-ribosylamino)pyrimidin-4(3H)-one + 2 Orthophosphate (R00425, EC 3.5.4.25). Catalysed by GTP cyclohydrolase II: WI26_22900; 3,4-dihydroxy 2-butanone 4-phosphate synthase / GTP cyclohydrolase II: WI26_04240, WI26_20555.
(2) 2,5-Diamino-6-(5-phospho-D-ribosylamino)pyrimidin-4(3H)-one <=> 5-Amino-6-(5'-phosphoribosylamino)uracil. 2,5-Diamino-6-(5-phospho-D-ribosylamino)pyrimidin-4(3H)-one + H2O <=> 5-Amino-6-(5'-phosphoribosylamino)uracil + Ammonia (R03459, EC 3.5.4.26). Catalysed by diaminohydroxyphosphoribosylaminopyrimidine deaminase / 5-amino-6-(5-phosphoribosylamino)uracil reductase: WI26_04255.
(3) 5-Amino-6-(5'-phosphoribosylamino)uracil <=> 5-Amino-6-(5'-phospho-D-ribitylamino)uracil. 5-Amino-6-(5'-phospho-D-ribitylamino)uracil + NADP+ <=> 5-Amino-6-(5'-phosphoribosylamino)uracil + NADPH + H+ (R03458, EC 1.1.1.193). Catalysed by diaminohydroxyphosphoribosylaminopyrimidine deaminase / 5-amino-6-(5-phosphoribosylamino)uracil reductase: WI26_04255.
(4) 5-Amino-6-(5'-phospho-D-ribitylamino)uracil <=> 5-Amino-6-(1-D-ribitylamino)uracil. 5-Amino-6-(5'-phospho-D-ribitylamino)uracil + H2O <=> 5-Amino-6-(1-D-ribitylamino)uracil + Orthophosphate (R07280, EC 3.1.3.104). Catalysed by FMN hydrolase / 5-amino-6-(5-phospho-D-ribitylamino)uracil phosphatase: WI26_16875.
(5) New starting compound: D-Ribulose 5-phosphate <=> L-3,4-Dihydroxybutan-2-one 4-phosphate. D-Ribulose 5-phosphate <=> L-3,4-Dihydroxybutan-2-one 4-phosphate + Formate (R07281, EC 4.1.99.12). Catalysed by 3,4-dihydroxy 2-butanone 4-phosphate synthase: WI26_12965; 3,4-dihydroxy 2-butanone 4-phosphate synthase / GTP cyclohydrolase II: WI26_04240, WI26_20555.
(6) 5-Amino-6-(1-D-ribitylamino)uracil + L-3,4-Dihydroxybutan-2-one 4-phosphate <=> 6,7-Dimethyl-8-(D-ribityl)lumazine. 5-Amino-6-(1-D-ribitylamino)uracil + L-3,4-Dihydroxybutan-2-one 4-phosphate <=> 6,7-Dimethyl-8-(D-ribityl)lumazine + 2 H2O + Orthophosphate (R04457, EC 2.5.1.78). Catalysed by 6,7-dimethyl-8-ribityllumazine synthase: WI26_04235.
(7) 6,7-Dimethyl-8-(D-ribityl)lumazine <=> Riboflavin. 2 6,7-Dimethyl-8-(D-ribityl)lumazine <=> Riboflavin + 5-Amino-6-(1-D-ribitylamino)uracil (R00066, EC 2.5.1.9). Catalysed by riboflavin synthase: WI26_04250, WI26_17775.
(8) Riboflavin <=> FMN. ATP + Riboflavin <=> ADP + FMN (R00549, EC 2.7.1.26). Catalysed by riboflavin kinase / FMN adenylyltransferase: WI26_12130.
(9) FMN <=> FAD. ATP + FMN <=> Diphosphate + FAD (R00161, EC 2.7.7.2). Catalysed by riboflavin kinase / FMN adenylyltransferase: WI26_12130.

[Histidine biosynthesis, PRPP => histidine (module M00026, complete in this genome)]
(1) 5-Phospho-alpha-D-ribose 1-diphosphate <=> 1-(5-Phospho-D-ribosyl)-ATP. 1-(5-Phospho-D-ribosyl)-ATP + Diphosphate <=> ATP + 5-Phospho-alpha-D-ribose 1-diphosphate (R01071, EC 2.4.2.17). Catalysed by ATP phosphoribosyltransferase: hisG (WI26_01725); ATP phosphoribosyltransferase regulatory subunit: hisZ (WI26_08520).
(2) 1-(5-Phospho-D-ribosyl)-ATP <=> Phosphoribosyl-AMP. 1-(5-Phospho-D-ribosyl)-ATP + H2O <=> Phosphoribosyl-AMP + Diphosphate (R04035, EC 3.6.1.31). Catalysed by phosphoribosyl-ATP pyrophosphohydrolase: WI26_01770.
(3) Phosphoribosyl-AMP <=> 5-(5-Phospho-D-ribosylaminoformimino)-1-(5-phosphoribosyl)-imidazole-4-carboxamide. Phosphoribosyl-AMP + H2O <=> 5-(5-Phospho-D-ribosylaminoformimino)-1-(5-phosphoribosyl)-imidazole-4-carboxamide (R04037, EC 3.5.4.19). Catalysed by phosphoribosyl-AMP cyclohydrolase: WI26_01765.
(4) 5-(5-Phospho-D-ribosylaminoformimino)-1-(5-phosphoribosyl)-imidazole-4-carboxamide <=> N-(5'-Phospho-D-1'-ribulosylformimino)-5-amino-1-(5''-phospho-D-ribosyl)-4-imidazolecarboxamide (R04640, EC 5.3.1.16). Catalysed by phosphoribosylformimino-5-aminoimidazole carboxamide ribotide isomerase: WI26_01755.
(5) N-(5'-Phospho-D-1'-ribulosylformimino)-5-amino-1-(5''-phospho-D-ribosyl)-4-imidazolecarboxamide <=> D-erythro-1-(Imidazol-4-yl)glycerol 3-phosphate. N-(5'-Phospho-D-1'-ribulosylformimino)-5-amino-1-(5''-phospho-D-ribosyl)-4-imidazolecarboxamide + L-Glutamine <=> D-erythro-1-(Imidazol-4-yl)glycerol 3-phosphate + 1-(5'-Phosphoribosyl)-5-amino-4-imidazolecarboxamide + L-Glutamate (R04558, EC 4.3.2.10). Catalysed by imidazole glycerol-phosphate synthase subunit HisF: WI26_01760; imidazole glycerol-phosphate synthase subunit HisH: hisH (WI26_01750).
(6) D-erythro-1-(Imidazol-4-yl)glycerol 3-phosphate <=> 3-(Imidazol-4-yl)-2-oxopropyl phosphate. D-erythro-1-(Imidazol-4-yl)glycerol 3-phosphate <=> 3-(Imidazol-4-yl)-2-oxopropyl phosphate + H2O (R03457, EC 4.2.1.19). Catalysed by imidazoleglycerol-phosphate dehydratase: WI26_01740.
(7) 3-(Imidazol-4-yl)-2-oxopropyl phosphate <=> L-Histidinol phosphate. L-Histidinol phosphate + 2-Oxoglutarate <=> 3-(Imidazol-4-yl)-2-oxopropyl phosphate + L-Glutamate (R03243, EC 2.6.1.9). Catalysed by histidinol-phosphate aminotransferase: WI26_01735, WI26_13535.
(8) L-Histidinol phosphate <=> L-Histidinol. Reaction R03013. No gene is listed for this step.
(9) L-Histidinol <=> L-Histidinal. L-Histidinol + NAD+ <=> L-Histidinal + NADH + H+ (R03012, EC 1.1.1.23). Catalysed by histidinol dehydrogenase: WI26_01730.
(10) L-Histidinal <=> L-Histidine. L-Histidinal + H2O + NAD+ <=> L-Histidine + NADH + H+ (R01163, EC 1.1.1.23). Catalysed by histidinol dehydrogenase: WI26_01730.

[Leucine degradation, leucine => acetoacetate + acetyl-CoA (module M00036, complete in this genome)]
(1) L-Leucine <=> 4-Methyl-2-oxopentanoate. L-Leucine + 2-Oxoglutarate <=> 4-Methyl-2-oxopentanoate + L-Glutamate (R01090, EC 2.6.1.42). Catalysed by branched-chain amino acid aminotransferase: WI26_12720.
(2) 4-Methyl-2-oxopentanoate + Enzyme N6-(lipoyl)lysine => [Dihydrolipoyllysine-residue (2-methylpropanoyl)transferase] S-(3-methylbutanoyl)dihydrolipoyllysine. 4-Methyl-2-oxopentanoate + Thiamin diphosphate <=> 3-Methyl-1-hydroxybutyl-ThPP + CO2 (R07601, EC 1.2.4.4). Catalysed by 2-oxoisovalerate dehydrogenase E1 component subunit alpha: WI26_05705; 2-oxoisovalerate dehydrogenase E1 component subunit beta: WI26_05710. Then: 3-Methyl-1-hydroxybutyl-ThPP + Enzyme N6-(lipoyl)lysine <=> [Dihydrolipoyllysine-residue (2-methylpropanoyl)transferase] S-(3-methylbutanoyl)dihydrolipoyllysine + Thiamin diphosphate (R07602, EC 1.2.4.4). Catalysed by 2-oxoisovalerate dehydrogenase E1 component subunit alpha: WI26_05705; 2-oxoisovalerate dehydrogenase E1 component subunit beta: WI26_05710.
(3) [Dihydrolipoyllysine-residue (2-methylpropanoyl)transferase] S-(3-methylbutanoyl)dihydrolipoyllysine <=> 3-Methylbutanoyl-CoA + Enzyme N6-(dihydrolipoyl)lysine. 3-Methylbutanoyl-CoA + Enzyme N6-(dihydrolipoyl)lysine <=> CoA + [Dihydrolipoyllysine-residue (2-methylpropanoyl)transferase] S-(3-methylbutanoyl)dihydrolipoyllysine (R04097, EC 2.3.1.168). Catalysed by 2-oxoisovalerate dehydrogenase E2 component (dihydrolipoyl transacylase): WI26_05715.
(4) Enzyme N6-(dihydrolipoyl)lysine <=> Enzyme N6-(lipoyl)lysine. Reaction R07618 (WI26_05720, WI26_06870, WI26_10195), as in step 6 of module M00009.
(5) From the product of step 3: 3-Methylbutanoyl-CoA <=> 3-Methylcrotonyl-CoA. 3-Methylbutanoyl-CoA + FAD <=> 3-Methylcrotonyl-CoA + FADH2 (R04095, EC 1.3.8.4, 1.3.8.7). Catalysed by acyl-CoA dehydrogenase: WI26_15780, WI26_19735; isovaleryl-CoA dehydrogenase: WI26_24985.
(6) 3-Methylcrotonyl-CoA <=> 3-Methylglutaconyl-CoA. ATP + 3-Methylcrotonyl-CoA + HCO3- <=> ADP + Orthophosphate + 3-Methylglutaconyl-CoA (R04138, EC 6.4.1.4). Catalysed by 3-methylcrotonyl-CoA carboxylase alpha subunit: WI26_24970; 3-methylcrotonyl-CoA carboxylase beta subunit: WI26_24980.
(7) 3-Methylglutaconyl-CoA <=> (S)-3-Hydroxy-3-methylglutaryl-CoA. (S)-3-Hydroxy-3-methylglutaryl-CoA <=> 3-Methylglutaconyl-CoA + H2O (R02085, EC 4.2.1.18). Catalysed by methylglutaconyl-CoA hydratase: WI26_21655, WI26_24975.
(8) (S)-3-Hydroxy-3-methylglutaryl-CoA <=> Acetoacetate. (S)-3-Hydroxy-3-methylglutaryl-CoA <=> Acetyl-CoA + Acetoacetate (R01360, EC 4.1.3.4). Catalysed by hydroxymethylglutaryl-CoA lyase: WI26_08090, WI26_14275.

[Gluconeogenesis, oxaloacetate => fructose-6P (module M00003, complete in this genome)]
(1) Oxaloacetate <=> Phosphoenolpyruvate. GTP + Oxaloacetate <=> GDP + Phosphoenolpyruvate + CO2 (R00431, EC 4.1.1.32). Catalysed by phosphoenolpyruvate carboxykinase (GTP): WI26_20995. Alternatively: ITP + Oxaloacetate <=> IDP + Phosphoenolpyruvate + CO2 (R00726, EC 4.1.1.32). Catalysed by phosphoenolpyruvate carboxykinase (GTP): WI26_20995.
(2) Phosphoenolpyruvate <=> 2-Phospho-D-glycerate. Reaction R00658 (eno), as in step 9 of module M00001.
(3) 2-Phospho-D-glycerate <=> 3-Phospho-D-glycerate. Reaction R01518 (gpmA, WI26_02935), as in step 8 of module M00001.
(4) 3-Phospho-D-glycerate <=> 3-Phospho-D-glyceroyl phosphate. Reaction R01512 (WI26_12705), as in step 7 of module M00001.
(5) 3-Phospho-D-glyceroyl phosphate <=> D-Glyceraldehyde 3-phosphate. Reaction R01061 (gapA), as in step 6 of module M00001.
(6) D-Glyceraldehyde 3-phosphate <=> Glycerone phosphate. Reaction R01015 (WI26_10910), as in step 5 of module M00001.
(7) Glycerone phosphate + D-Glyceraldehyde 3-phosphate <=> D-Fructose 1,6-bisphosphate. Reaction R01068 (WI26_12695), as in step 4 of module M00001.
